One subsystem of Gut microbiome atlas model msp_1182, a genome-scale metabolic model of Verrucomicrobia bacterium CIM:MAG 792 1 (metagenomic species pangenome msp_1182): 3 reactions.
The model file names no subsystems; reactions are grouped by the subsystem or pathway that their identifiers have in BiGG, VMH, KEGG or MetaCyc, so a group may be only a fragment of its pathway.

1. 4-Hydroxybenzoate carboxy-lyase, EC 4.1.1.61
   H+ + 4-Hydroxybenzoate => CO2 + Phenol  (cytosol)

2. Benzoyl phosphate phosphohydrolase, EC 3.6.1.7
   H2O + Benzoyl phosphate => Phosphate + 2 H+ + Benzoate  (cytosol)

3. Nitrile aminohydrolase, EC 3.5.5.1
   2 H2O + Cyanobenzene <=> NH3 + Benzoate  (cytosol)

Subsystem: Aminobenzoate degradation